L-asparagine biosynthesis III (tRNA-dependent) in an organism or community that the file does not name
Subsystem of protein (wtscott31/megasphaera-mjr8396c-gem), a genome-scale metabolic model of an organism or community that the file does not name. It holds 7 reactions and 5 genes.

reaction | equation | compartment | EC | gene rule | PMID
rxn00189_c0: L-Glutamine amidohydrolase | H2O + L-Glutamine => L-Glutamate + NH3 | cytosol | 3.5.1.38, 3.5.1.2 | WP_003810827.1 or WP_038443781.1 | -
rxn01153_c0: D-Glutamine amidohydrolase | H2O + D-Glutamine => NH3 + D-Glutamate | cytosol | 3.5.1.38, 3.5.1.2 | WP_003810827.1 or WP_038443781.1 | -
rxn00342_c0: L-Asparagine amidohydrolase | H2O + L-Asparagine => NH3 + L-Aspartate | cytosol | 3.5.1.38, 3.5.1.2 | WP_003810827.1 or WP_038443781.1 | -
rxn00347_c0: L-Aspartate ammonia-lyase | L-Aspartate => NH3 + Fumarate | cytosol | 3.5.1.38, 3.5.1.2 | WP_003810827.1 or WP_038443781.1 | -
rxn06433_c0: L-Aspartate:tRNAAsn ligase (AMP-forming) | ATP + L-Aspartate + tRNA(Asn) => PPi + H+ + AMP + Asp-tRNA(Asn) | cytosol | 6.1.1.23 | WP_003808714.1 | -
rxn90115_c0: asparaginyl-tRNA synthase (glutamine-hydrolysing) | 2 H2O + ATP + L-Glutamine + Asp-tRNA(Asn) => Phosphate + 2 H+ + ADP + L-Glutamate + L-Asparagine + tRNA(Asn) | cytosol | 6.3.5.6 | WP_003810060.1 and WP_011743745.1 | -
rxn06936_c0: L-Aspartate:tRNA(Asp) ligase (AMP-forming) | ATP + L-Aspartate + tRNA(Asp) <=> PPi + H+ + AMP + L-Aspartyl-tRNA(Asp) | cytosol | 6.1.1.23 | WP_003808714.1 | -

Genes: WP_003810827.1, WP_038443781.1, WP_003808714.1, WP_003810060.1, WP_011743745.1